Reactions with no subsystem in Lactobacillus reuteri (strain ATCC 55730 / SD2112) (part 2 of 4)
Subsystem of Path2Models BMID000000141561, a genome-scale metabolic model of Lactobacillus reuteri (strain ATCC 55730 / SD2112). It holds 610 reactions and 543 genes.

reaction | equation | compartment | EC | gene rule | PMID
MNXR64012_i | H(+) + a cis-delta19-3-oxo-C38:1-[acp] + NADPH <-> a cis-delta19-3-hydroxyC38:1-[acp] + NADP(+) | intracellular | 1.1.1.100 | - | -
MNXR64043_i | H(+) + a cis-delta21-3-oxo-C40:1-[acp] + NADPH <-> a cis-delta21-3-hydroxyC40:1-[acp] + NADP(+) | intracellular | 1.1.1.100 | - | -
MNXR23882_i | H(+) + NADPH + a 3-oxo-palmitoyl-[acp] <-> an (R)-3-hydroxypalmitoyl-[acp] + NADP(+) | intracellular | 1.1.1.100 | - | -
MNXR20008_i | H2O + a trans hexadecenoyl-[acp] <-> an (R)-3-hydroxypalmitoyl-[acp] | intracellular | 4.2.1.59 | - | -
MNXR64021_i | H(+) + a cis-delta11-3-oxo-C30:1-[acp] + NADPH <-> a cis-delta11-3-hydroxyC30:1-[acp] + NADP(+) | intracellular | 1.1.1.100 | - | -
MNXR64035_i | H(+) + a cis-delta9-3-oxo-C28:1-[acp] + NADPH <-> a cis-delta9-3-hydroxyC28:1-[acp] + NADP(+) | intracellular | 1.1.1.100 | - | -
MNXR64079_i | H(+) + a cis,cis-delta17,29-3-oxo-C48:2-[acp] + NADPH <-> a cis,cis-delta17,29-3-hydroxyC48:2-[acp] + NADP(+) | intracellular | 1.1.1.100 | MetaCyc_GH1M_13_MONOMER or MetaCyc_GH1M_1081_MONOMER | -
MNXR1609_i: 2-dehydro-D-gluconate:NADP+ 2-oxidoreductase | H(+) + NADPH + 2,5-didehydro-D-gluconate <-> NADP(+) + 2-dehydro-D-gluconate | intracellular | 1.1.1.274 | MetaCyc_GH1M_1018_MONOMER or MetaCyc_GH1M_2323_MONOMER | -
MNXR63284_i | H(+) + NADPH + acetoacetyl-CoA <-> (R)-3-hydroxybutanoyl-CoA(4-) + NADP(+) | intracellular | 1.1.1.36 | MetaCyc_GH1M_13_MONOMER | -
MNXR7463_i: Hg:NADP+ oxidoreductase | H(+) + mercury(0) + NADP(+) <-> Hg(2+) + NADPH | intracellular | 1.16.1.1 | MetaCyc_GH1M_1401_MONOMER | -
MNXR2261_i: reduced-riboflavin:NADP+ oxidoreductase | 2 H(+) + riboflavin + NADPH <-> H(+) + reduced riboflavin + NADP(+) | intracellular | 1.5.1.30, 1.5.1.41 | MetaCyc_GH1M_738_MONOMER or MetaCyc_GH1M_1229_MONOMER or MetaCyc_GH1M_1282_MONOMER or MetaCyc_GH1M_1388_MONOMER | -
MNXR64009_i | a cis-delta17-C36:1-[acp] + a malonyl-[acp] <-> a cis-delta19-3-oxo-C38:1-[acp] + CO(2) + holo-[acyl-carrier protein] | intracellular | 2.3.1.41 | MetaCyc_GH1M_12_MONOMER or MetaCyc_GH1M_16_MONOMER | -
MNXR38007_i | 1-palmitoyl-sn-glycerol 3-phosphate + a palmitoyl-[acp] <-> dipalmitoyl phosphatidate + holo-[acyl-carrier protein] | intracellular | 2.3.1.51 | MetaCyc_GH1M_2043_MONOMER | -
MNXR64020_i | a cis-delta11-3-oxo-C30:1-[acp] + CO(2) + holo-[acyl-carrier protein] <-> a cis-delta9-C28:1-[acp] + a malonyl-[acp] | intracellular | 2.3.1.41 | MetaCyc_GH1M_12_MONOMER or MetaCyc_GH1M_16_MONOMER | -
MNXR64045_i | a cis-delta5-C24:1-[acp] + a malonyl-[acp] <-> a cis-delta7-3-oxo-C26:1-[acp] + CO(2) + holo-[acyl-carrier protein] | intracellular | 2.3.1.41 | MetaCyc_GH1M_12_MONOMER or MetaCyc_GH1M_16_MONOMER | -
MNXR37885_i | CO(2) + a 3-oxo-palmitoyl-[acp] + holo-[acyl-carrier protein] <-> a myristoyl-[acp] + a malonyl-[acp] | intracellular | 2.3.1.41 | MetaCyc_GH1M_12_MONOMER or MetaCyc_GH1M_16_MONOMER | -
MNXR63797_i | H(+) + a myristoyl-[acp] + malonyl-CoA <-> CoA + CO(2) + a 3-oxo-palmitoyl-[acp] | intracellular | 2.3.1.41 | MetaCyc_GH1M_12_MONOMER or MetaCyc_GH1M_16_MONOMER | -
MNXR14641_i: 2-oxo-acid carboxy-lyase (aldehyde-forming) | H(+) + a 2-oxocarboxylate <-> CO(2) + aldehyde | intracellular | 4.1.1.1 | MetaCyc_GH1M_436_MONOMER | -
MNXR24112_i | H(+) + pyruvate + a [pyruvate dehydrogenase E2 protein] N6-lipoyl-L-lysine <-> CO(2) + a [pyruvate dehydrogenase E2 protein] N6-S-acetyldihydrolipoyl-L-lysine | intracellular | 1.2.4.1 | MetaCyc_GH1M_1981_MONOMER or MetaCyc_GH1M_1982_MONOMER | -
MNXR24111_i | CoA + a [pyruvate dehydrogenase E2 protein] N6-S-acetyldihydrolipoyl-L-lysine <-> a [pyruvate dehydrogenase E2 protein] N6-dihydrolipoyl-L-lysine + acetyl-CoA(4-) | intracellular | 2.3.1.12 | MetaCyc_GH1M_1983_MONOMER | -
MNXR24110_i | H(+) + NADH(2-) + a [pyruvate dehydrogenase E2 protein] N6-lipoyl-L-lysine <-> a [pyruvate dehydrogenase E2 protein] N6-dihydrolipoyl-L-lysine + NAD(+) | intracellular | 1.8.1.4 | - | -
MNXR23948_i | H(+) + NADH(2-) + a crotonyl-[acp] <-> a butyryl-[acp] + NAD(+) | intracellular | 1.3.1.9 | MetaCyc_GH1M_6_MONOMER | -
MNXR63792_i | H(+) + a butyryl-[acp] + malonyl-CoA <-> CoA + CO(2) + a 3-oxo-hexanoyl-[acp] | intracellular | 2.3.1.41 | MetaCyc_GH1M_12_MONOMER or MetaCyc_GH1M_16_MONOMER | -
MNXR37880_i | CO(2) + a 3-oxo-hexanoyl-[acp] + holo-[acyl-carrier protein] <-> a butyryl-[acp] + a malonyl-[acp] | intracellular | 2.3.1.41 | - | -
MNXR64034_i | a cis-delta11-C30:1-[acp] + a malonyl-[acp] <-> a cis-delta13-3-oxo-C32:1-[acp] + CO(2) + holo-[acyl-carrier protein] | intracellular | 2.3.1.41 | MetaCyc_GH1M_12_MONOMER or MetaCyc_GH1M_16_MONOMER | -
MNXR64047_i | a cis-delta13-C32:1-[acp] + a malonyl-[acp] <-> a cis-delta15-3-oxo-C34:1-[acp] + CO(2) + holo-[acyl-carrier protein] | intracellular | 2.3.1.41 | MetaCyc_GH1M_12_MONOMER or MetaCyc_GH1M_16_MONOMER | -
MNXR64038_i | a cis-docos-3-enoyl-[acp] + a malonyl-[acp] <-> a cis-delta5-3-oxo-C24:1-[acp] + CO(2) + holo-[acyl-carrier protein] | intracellular | 2.3.1.41 | MetaCyc_GH1M_12_MONOMER or MetaCyc_GH1M_16_MONOMER | -
MNXR37881_i | CO(2) + a 3-oxo-octanoyl-[acp] + holo-[acyl-carrier protein] <-> a malonyl-[acp] + a hexanoyl-[acp] | intracellular | 2.3.1.41 | - | -
MNXR24531_i | CoA + CO(2) + a 3-oxo-behenoyl-[acp] <-> icosanoyl-CoA(4-) + a malonyl-[acp] | intracellular | 2.3.1.41 | MetaCyc_GH1M_12_MONOMER or MetaCyc_GH1M_16_MONOMER | -
MNXR37882_i | CO(2) + a 3-oxo-decanoyl-[acp] + holo-[acyl-carrier protein] <-> an octanoyl-[acp] + a malonyl-[acp] | intracellular | 2.3.1.41 | - | -
MNXR23950_i | H(+) + NADH(2-) + a trans oct-2-enoyl-[acp] <-> an octanoyl-[acp] + NAD(+) | intracellular | 1.3.1.9 | - | -
MNXR63794_i | H(+) + an octanoyl-[acp] + malonyl-CoA <-> CoA + CO(2) + a 3-oxo-decanoyl-[acp] | intracellular | 2.3.1.41 | MetaCyc_GH1M_12_MONOMER or MetaCyc_GH1M_16_MONOMER | -
MNXR55423_i: R09094 | H(+) + formate <-> CO(2) + H2 | intracellular | - | - | -
MNXR62057_i | H(+) + oxalyl-CoA(5-) <-> CO(2) + formyl-CoA | intracellular | 4.1.1.8 | MetaCyc_GH1M_1796_MONOMER or MetaCyc_GH1M_1797_MONOMER | -
MNXR22886_i | H(+) + 3-methyl-2-oxobutanoate <-> CO(2) + isobutyraldehyde | intracellular | 4.1.1.72 | MetaCyc_GH1M_1326_MONOMER | -
MNXR22890_i | H(+) + NADH(2-) + isobutyraldehyde <-> isobutanol + NAD(+) | intracellular | 1.1.1.1 | MetaCyc_GH1M_639_MONOMER or MetaCyc_GH1M_699_MONOMER or MetaCyc_GH1M_963_MONOMER or MetaCyc_GH1M_1595_MONOMER | -
MNXR23951_i | H(+) + NADH(2-) + a trans-Δ2-decenoyl-[acp] <-> a decanoyl-[acp] + NAD(+) | intracellular | 1.3.1.9 | - | -
MNXR37883_i | CO(2) + a 3-oxo-dodecanoyl-[acp] + holo-[acyl-carrier protein] <-> a decanoyl-[acp] + a malonyl-[acp] | intracellular | 2.3.1.41 | - | -
MNXR63795_i | H(+) + a decanoyl-[acp] + malonyl-CoA <-> CoA + CO(2) + a 3-oxo-dodecanoyl-[acp] | intracellular | 2.3.1.41 | MetaCyc_GH1M_12_MONOMER or MetaCyc_GH1M_16_MONOMER | -
MNXR63788_i | H(+) + a palmitoyl-[acp] + malonyl-CoA <-> a 3-oxo-stearoyl-[acp] + CoA + CO(2) | intracellular | 2.3.1.41 | MetaCyc_GH1M_12_MONOMER or MetaCyc_GH1M_16_MONOMER | -
RXN3O-1803 | a palmitoyl-[acp] + a malonyl-[acp] <-> a 3-oxo-stearoyl-[acp] + CO(2) + holo-[acyl-carrier protein] | intracellular | - | - | -
MNXR47463_i | CO(2) + an acetoacetyl-[acp] + holo-[acyl-carrier protein] <-> acetyl-[acyl-carrier protein] + a malonyl-[acp] | intracellular | 2.3.1.41 | - | -
MNXR64018_i | a cis-delta19-C38:1-[acp] + a malonyl-[acp] <-> a cis-delta21-3-oxo-C40:1-[acp] + CO(2) + holo-[acyl-carrier protein] | intracellular | 2.3.1.41 | - | -
MNXR64033_i | a cis-delta7-C26:1-[acp] + a malonyl-[acp] <-> a cis-delta9-3-oxo-C28:1-[acp] + CO(2) + holo-[acyl-carrier protein] | intracellular | 2.3.1.41 | - | -
MNXR62017_i | H(+) + holo-[acyl-carrier protein] + malonyl-CoA <-> CoA + a malonyl-[acp] | intracellular | 2.3.1.39 | MetaCyc_GH1M_14_MONOMER | -
MNXR20389_i | glycine + a [glycine-cleavage complex H protein] N6-lipoyl-L-lysine <-> a [glycine-cleavage complex H protein] N6-aminomethyldihydrolipoyl-L-lysine + CO(2) | intracellular | 1.4.4.2 | - | -
MNXR20390_i | a [glycine-cleavage complex H protein] N6-aminomethyldihydrolipoyl-L-lysine + (6S)-5,6,7,8-tetrahydrofolate <-> a [glycine-cleavage complex H protein] N6-dihydrolipoyl-L-lysine + NH4(+) + (6R)-5,10-methylenetetrahydrofolate | intracellular | 2.1.2.10 | MetaCyc_GH1M_1769_MONOMER | -
MNXR23378_i | H(+) + NADH(2-) + a [glycine-cleavage complex H protein] N6-lipoyl-L-lysine <-> a [glycine-cleavage complex H protein] N6-dihydrolipoyl-L-lysine + NAD(+) | intracellular | 1.8.1.4 | - | -
MNXR23954_i | H(+) + NADH(2-) + a trans hexadecenoyl-[acp] <-> a palmitoyl-[acp] + NAD(+) | intracellular | 1.3.1.9 | - | -
RXN-13872 | NAD(+) <-> cyclic ADP-ribose: C15H20N5O13P2 + nicotinamide | intracellular | - | - | -
RXN-13873 | cyclic ADP-ribose: C15H20N5O13P2 + H2O <-> ADP-D-ribose + H(+) | intracellular | - | - | -
RXN0-7024 | (-)-ureidoglycolate + NAD(+) <-> oxalurate + NADH(2-) + H(+) | intracellular | - | MetaCyc_GH1M_2075_MONOMER | -
MNXR5458_i: androstan-3alpha,17beta-diol:NAD+ oxidoreductase | H(+) + NADH(2-) + 17beta-hydroxy-5alpha-androstan-3-one <-> androstane-3alpha,17beta-diol + NAD(+) | intracellular | 1.1.1.53 | MetaCyc_GH1M_877_MONOMER | -
MNXR22908_i | H(+) + NADH(2-) + 2-methylbutanal <-> 2-methylbutan-1-ol + NAD(+) | intracellular | 1.1.1.1 | MetaCyc_GH1M_639_MONOMER or MetaCyc_GH1M_699_MONOMER or MetaCyc_GH1M_963_MONOMER or MetaCyc_GH1M_1595_MONOMER | -
MNXR21032_i | H(+) + NADH(2-) + (5-hydroxyindol-3-yl)acetaldehyde <-> NAD(+) + 5-hydroxytryptophol | intracellular | 1.1.1.1 | MetaCyc_GH1M_639_MONOMER or MetaCyc_GH1M_699_MONOMER or MetaCyc_GH1M_963_MONOMER or MetaCyc_GH1M_1595_MONOMER | -
MNXR10135_i | H(+) + NADH(2-) + 3-chlorobenzaldehyde <-> NAD(+) + 3-chlorobenzyl alcohol | intracellular | 1.1.1.90 | MetaCyc_GH1M_765_MONOMER | -
MNXR61882_i | H(+) + NADH(2-) + an aromatic aldehyde <-> phenol + NAD(+) | intracellular | 1.1.1.90 | MetaCyc_GH1M_765_MONOMER | -
MNXR59230_i: aryl-sulfate sulfohydrolase | H(+) + phenol + sulfate <-> aryl sulfate + H2O | intracellular | 3.1.6.1 | MetaCyc_GH1M_829_MONOMER | -
MNXR22689_i | H(+) + NADH(2-) + 3-indoleglycolaldehyde <-> NAD(+) + indole-3-glycol | intracellular | 1.1.1.1 | MetaCyc_GH1M_639_MONOMER or MetaCyc_GH1M_699_MONOMER or MetaCyc_GH1M_963_MONOMER or MetaCyc_GH1M_1595_MONOMER | -
MNXR16261_i: 3-Methylbutanol:NAD(P) oxidoreductase | H(+) + NADH(2-) + 3-methylbutanal <-> isoamylol + NAD(+) | intracellular | 1.1.1.1, 1.1.1.265 | MetaCyc_GH1M_639_MONOMER or MetaCyc_GH1M_699_MONOMER or MetaCyc_GH1M_963_MONOMER or MetaCyc_GH1M_1595_MONOMER | -
RXN66-478 | phytol + NAD(+) <-> phytenal: C20H38O + NADH(2-) + H(+) | intracellular | - | - | -
MNXR22349_i | NADH(2-) + H2O <-> (6R)-6beta-hydroxy-1,4,5,6-tetrahydronicotinamide adenine dinucleotide | intracellular | - | - | -
MNXR22348_i | NADH(2-) + H2O <-> (6S)-6beta-hydroxy-1,4,5,6-tetrahydronicotinamide adenine dinucleotide | intracellular | - | - | -
MNXR8926_i: Secondary_alcohol:NAD+ oxidoreductase | H(+) + NADH(2-) + ketone <-> a secondary alcohol + NAD(+) | intracellular | 1.1.1.1, 1.1.1.- | MetaCyc_GH1M_639_MONOMER or MetaCyc_GH1M_699_MONOMER or MetaCyc_GH1M_963_MONOMER or MetaCyc_GH1M_1595_MONOMER | -
MNXR22914_i | H(+) + NADH(2-) + 3-methylthiopropanal <-> 3-methylthiopropanol + NAD(+) | intracellular | 1.1.1.1 | MetaCyc_GH1M_639_MONOMER or MetaCyc_GH1M_699_MONOMER or MetaCyc_GH1M_963_MONOMER or MetaCyc_GH1M_1595_MONOMER | -
MNXR21100_i | H(+) + NADH(2-) + 3-methoxy-4-hydroxyphenylglycolaldehyde <-> 3-methoxy-4-hydroxyphenylglycol + NAD(+) | intracellular | 1.1.1.1 | MetaCyc_GH1M_639_MONOMER or MetaCyc_GH1M_699_MONOMER or MetaCyc_GH1M_963_MONOMER or MetaCyc_GH1M_1595_MONOMER | -
MNXR61938_i | DNA + NAD(+) + (deoxynucleotides)(m) <-> AMP + beta-nicotinamide D-ribonucleotide + (deoxynucleotides)(m) | intracellular | 6.5.1.2 | MetaCyc_GH1M_583_MONOMER | -
MNXR21503_i | H(+) + NADH(2-) + 3-dehydrocholate <-> isocholate + NAD(+) | intracellular | - | - | -
MNXR55548_i: Dihydrolipoamide:NAD+ oxidoreductase | H(+) + NADH(2-) + lipoamide <-> (R)-dihydrolipoamide + NAD(+) | intracellular | 1.8.1.4 | MetaCyc_GH1M_1984_MONOMER | -
MNXR55828_i | (R)-dihydrolipoamide + acetyl-CoA(4-) <-> CoA + S-acetyldihydrolipoamide | intracellular | 2.3.1.12 | MetaCyc_GH1M_1983_MONOMER | -
MNXR61473_i | H(+) + NADH(2-) + a [lipoyl-carrier protein] N6-lipoyl-L-lysine <-> a [lipoyl-carrier protein] N6-dihydrolipoyl-L-lysine + NAD(+) | intracellular | 1.8.1.4 | MetaCyc_GH1M_1984_MONOMER | -
MNXR22917_i | H(+) + NADH(2-) + a [2-oxoglutarate dehydrogenase E2 protein] N6-lipoyl-L-lysine <-> a [2-oxoglutarate dehydrogenase E2 protein] N6-dihydrolipoyl-L-lysine + NAD(+) | intracellular | 1.8.1.4 | - | -
MNXR62107_i | H2O + NAD(+) + a primary alcohol <-> H(+) + NADH(2-) + alkyl hydroperoxide | intracellular | 1.8.1.- | MetaCyc_GH1M_135_MONOMER | -
MNXR63926_i | thioredoxin + alkyl hydroperoxide <-> thioredoxin disulfide + H2O + a primary alcohol | intracellular | 1.11.1.15 | MetaCyc_GH1M_458_MONOMER | -
MNXR59196_i: Glycerophosphodiester glycerophosphohydrolase | H2O + glycerol 1-phosphodiester <-> H(+) + sn-glycerol 3-phosphate(2-) + a primary alcohol | intracellular | 3.1.4.46 | MetaCyc_GH1M_1255_MONOMER | -
MNXR56440_i: phosphate-monoester phosphohydrolase | a primary alcohol + phosphate <-> phosphate monoester (0) + H2O | intracellular | 3.1.3.1, 3.1.3.2 | MetaCyc_GH1M_1005_MONOMER | -
MNXR59173_i: Carboxylic-ester hydrolase | H(+) + fatty acid anion + a primary alcohol <-> carboxylic ester + H2O | intracellular | 3.1.1.1 | MetaCyc_GH1M_1683_MONOMER | -
MNXR63900_i | L-glutamine residue + sn-glycerol 3-phosphate(2-) <-> an ubiquinol + glycerone phosphate | intracellular | 1.1.5.3 | - | -
MNXR64189_i | succinate(2-) + L-glutamine residue <-> an ubiquinol + fumarate(2-) | intracellular | 1.3.5.1 | MetaCyc_GH1M_694_MONOMER | -
MNXR63948_i | (S)-dihydroorotate + L-glutamine residue <-> an ubiquinol + orotate | intracellular | 1.3.5.2, 1.3.99.11 | MetaCyc_GH1M_337_MONOMER | -
MNXR63940_i | nitrite + H2O + L-glutamine residue <-> an ubiquinol + nitrate | intracellular | 1.7.99.4 | MetaCyc_GH1M_28_MONOMER or MetaCyc_GH1M_29_MONOMER or MetaCyc_GH1M_30_MONOMER or MetaCyc_GH1M_31_MONOMER or MetaCyc_GH1M_32_MONOMER | -
MNXR63906_i | 4 H(+) + 2 H2O + 2 L-glutamine residue <-> 4 H(+) + 2 an ubiquinol + dioxygen | intracellular | 1.10.3.- | MetaCyc_GH1M_1807_MONOMER or MetaCyc_GH1M_1808_MONOMER | -
MNXR62587_i | 5 H(+) + 2 H2O + 2 L-glutamine residue <-> 5 H(+) + 2 an ubiquinol + dioxygen | intracellular | 1.10.3.10, 1.10.3.11 | MetaCyc_GH1M_1807_MONOMER or MetaCyc_GH1M_1808_MONOMER | -
MNXR61961_i | beta-D-glucose + L-glutamine residue <-> an ubiquinol + D-glucono-1,5-lactone | intracellular | 1.1.5.2 | - | -
MNXR22261_i | H(+) + 2-iminoacetate + hydrogen peroxide <-> glycine + dioxygen | intracellular | 1.4.3.19 | - | -
MNXR63160_i | H2O + 4-hydroxy-2-nonenal-[Cys-Gly] conjugate <-> glycine + 4-hydroxy-2-nonenal-[L-Cys] conjugate | intracellular | 3.4.11.2 | MetaCyc_GH1M_1140_MONOMER | -
MNXR36124_i | S-alkyl-L-cysteine + glycine <-> a [Cys-Gly]-S-conjugate + H2O | intracellular | 3.4.11.2 | MetaCyc_GH1M_1140_MONOMER | -
MNXR14788_i: (S)-2-Hydroxy-acid:oxygen 2-oxidoreductase | hydrogen peroxide + a 2-oxocarboxylate <-> a (2S)-2-hydroxycarboxylate + dioxygen | intracellular | 1.1.3.15 | MetaCyc_GH1M_1655_MONOMER | -
MNXR52443_i | orotate + a menaquinol <-> (S)-dihydroorotate + a menaquinone | intracellular | 1.3.5.2 | MetaCyc_GH1M_337_MONOMER | -
MNXR52141_i | S-adenosyl-L-homocysteine + a menaquinone <-> a demethylmenaquinone + S-adenosyl-L-methionine | intracellular | 2.1.1.-, 2.1.1.163 | MetaCyc_GH1M_146_MONOMER | -
MNXR1632_i | H(+) + S-adenosyl-L-homocysteine + ubiquinol-8 <-> S-adenosyl-L-methionine + 3-demethylubiquinol-8 | intracellular | 2.1.1.64 | MetaCyc_GH1M_992_MONOMER | -
MNXR8095_i: S-adenosyl-L-methionine:fluoride adenosyltransferase | 5'-deoxy-5'-fluoroadenosine + L-methionine zwitterion <-> S-adenosyl-L-methionine + fluoride | intracellular | 2.5.1.63 | - | -
MNXR24277_i | S-adenosyl-L-homocysteine + a methylated ribosomal protein L11 <-> S-adenosyl-L-methionine + a non-methylated ribosomal protein L11 | intracellular | - | MetaCyc_GH1M_2080_MONOMER | -
MNXR57387_i | H(+) + N2-methylguanine1207 in 16S rRNA + S-adenosyl-L-homocysteine <-> guanine1207 in 16S rRNA + S-adenosyl-L-methionine | intracellular | 2.1.1.172 | MetaCyc_GH1M_1994_MONOMER | -
MNXR57397_i | H(+) + N1-methylguanine745 in 23S rRNA + S-adenosyl-L-homocysteine <-> guanine745 in 23S rRNA + S-adenosyl-L-methionine | intracellular | 2.1.1.187 | MetaCyc_GH1M_1929_MONOMER | -
MNXR57541_i | H(+) + S-adenosyl-L-homocysteine + N1-methylguanine9 in tRNA <-> guanine9 in tRNA + S-adenosyl-L-methionine | intracellular | 2.1.1.221 | MetaCyc_GH1M_167_MONOMER | -
MNXR57540_i | H(+) + S-adenosyl-L-homocysteine + N1-methylguanine37 in tRNA <-> guanine37 in tRNA + S-adenosyl-L-methionine | intracellular | 2.1.1.228 | MetaCyc_GH1M_167_MONOMER | -
MNXR23710_i | H(+) + S-adenosyl-L-homocysteine + menaquinol-6 <-> S-adenosyl-L-methionine + demethylmenaquinol-6 | intracellular | 2.1.1.163 | MetaCyc_GH1M_146_MONOMER | -
MNXR23773_i | H(+) + menaquinol-10 + S-adenosyl-L-homocysteine <-> S-adenosyl-L-methionine + demethylmenaquinol-10 | intracellular | 2.1.1.163 | MetaCyc_GH1M_146_MONOMER | -
MNXR62488_i | H(+) + menaquinol-7 + S-adenosyl-L-homocysteine <-> S-adenosyl-L-methionine + demethylmenaquinol-7 | intracellular | 2.1.1.163 | MetaCyc_GH1M_146_MONOMER | -
MNXR63708_i | H(+) + all-trans-Heptaprenyl diphosphate + 1,4-dihydroxy-2-naphthoate <-> diphosphate(3-) + CO(2) + demethylmenaquinol-7 | intracellular | 2.5.1.74 | MetaCyc_GH1M_150_MONOMER | -
MNXR731_i: R03758 | 2 H(+) + L-2-amino-3-oxobutanoate <-> ammonioacetone + CO(2) | intracellular | 1.1.1.103 | - | -
MNXR63796_i | H(+) + a dodecanoyl-[acp] + malonyl-CoA <-> CoA + CO(2) + a 3-oxo-myristoyl-[acp] | intracellular | 2.3.1.41 | MetaCyc_GH1M_12_MONOMER or MetaCyc_GH1M_16_MONOMER | -
MNXR4373_i: diphosphate phosphohydrolase | H(+) + 2 phosphate <-> diphosphate(3-) + H2O | intracellular | 3.6.1.1 | MetaCyc_GH1M_2151_MONOMER | -
MNXR62071_i | ATP + messenger RNA <-> diphosphate(3-) + messenger RNA | intracellular | 2.7.7.19 | MetaCyc_GH1M_2132_MONOMER | -
MNXR14612_i | diphosphate(3-) + RNA <-> RNA + ribonucleoside triphosphate | intracellular | 2.7.7.48, 2.7.7.6 | MetaCyc_GH1M_191_MONOMER or MetaCyc_GH1M_596_MONOMER or MetaCyc_GH1M_633_MONOMER or MetaCyc_GH1M_634_MONOMER or MetaCyc_GH1M_1465_MONOMER or MetaCyc_GH1M_2106_MONOMER or MetaCyc_GH1M_1028_MONOMER | -
MNXR7456_i: 2'-Deoxyribonucleoside triphosphate:oxydized-thioredoxin 2'-oxidoreductase | thioredoxin + ribonucleoside triphosphate <-> thioredoxin disulfide + H2O + 2'-deoxyribonucleoside triphosphate | intracellular | 1.17.4.2 | MetaCyc_GH1M_350_MONOMER or MetaCyc_GH1M_911_MONOMER | -
MNXR59141_i: Deoxynucleoside triphosphate:DNA deoxynucleotidyltransferase | 2'-deoxyribonucleoside triphosphate + DNA <-> diphosphate(3-) + DNA | intracellular | 2.7.7.31, 2.7.7.49, 2.7.7.7 | MetaCyc_GH1M_2374_MONOMER or MetaCyc_GH1M_139_MONOMER or MetaCyc_GH1M_288_MONOMER or MetaCyc_GH1M_708_MONOMER or MetaCyc_GH1M_713_MONOMER or MetaCyc_GH1M_737_MONOMER or MetaCyc_GH1M_744_MONOMER or MetaCyc_GH1M_754_MONOMER or MetaCyc_GH1M_756_MONOMER or MetaCyc_GH1M_809_MONOMER or MetaCyc_GH1M_1092_MONOMER or MetaCyc_GH1M_1183_MONOMER or MetaCyc_GH1M_1266_MONOMER or MetaCyc_GH1M_1274_MONOMER or MetaCyc_GH1M_1424_MONOMER or MetaCyc_GH1M_1509_MONOMER or MetaCyc_GH1M_1527_MONOMER or MetaCyc_GH1M_1559_MONOMER or MetaCyc_GH1M_1741_MONOMER or MetaCyc_GH1M_1771_MONOMER or MetaCyc_GH1M_1834_MONOMER or MetaCyc_GH1M_1985_MONOMER or MetaCyc_GH1M_2010_MONOMER or MetaCyc_GH1M_2121_MONOMER or MetaCyc_GH1M_2364_MONOMER or MetaCyc_GH1M_334_MONOMER or MetaCyc_GH1M_273_MONOMER or MetaCyc_GH1M_506_MONOMER or MetaCyc_GH1M_551_MONOMER or MetaCyc_GH1M_1197_MONOMER or MetaCyc_GH1M_1603_MONOMER or MetaCyc_GH1M_1609_MONOMER or MetaCyc_GH1M_1692_MONOMER or MetaCyc_GH1M_2000_MONOMER or MetaCyc_GH1M_2055_MONOMER or MetaCyc_GH1M_2112_MONOMER or MetaCyc_GH1M_2294_MONOMER | -
MNXR61646_i | H2O + DNA <-> a double stranded DNA with 5'-terminal phosphate | intracellular | 3.1.21.4, 3.1.21.5 | MetaCyc_GH1M_2381_MONOMER | -
MNXR36856_i | ATP + DNA <-> ADP + a double stranded DNA with 5'-terminal phosphate + phosphate | intracellular | 3.1.21.3 | MetaCyc_GH1M_537_MONOMER | -
MNXR36846_i | DNA <-> DNA + a nucleoside monophosphate | intracellular | 3.1.11.2 | MetaCyc_GH1M_157_MONOMER or MetaCyc_GH1M_339_MONOMER or MetaCyc_GH1M_341_MONOMER | -
MNXR38001_i | a tRNA precursor with a 5' extension and a short 3' extension <-> a tRNA precursor with a 5' extension + a nucleoside monophosphate | intracellular | 3.1.13.5 | - | -
MNXR37999_i | ribonucleoside diphosphate + a tRNA precursor with a 5' extension <-> a tRNA precursor with a 5' extension and a short 3' extension + phosphate | intracellular | 2.7.7.56 | - | -
MNXR24313_i | a polycistronic tRNA precursor <-> a tRNA precursor with a 5' extension and a short 3' extension + a polycistronic tRNA precursor | intracellular | 3.1.26.12 | - | -
MNXR37998_i | a tRNA precursor with a 5' extension and a long 3' trailer <-> a tRNA precursor with a 5' extension and a short 3' extension + a nucleoside monophosphate | intracellular | 3.1.13.1 | - | -
MNXR19665_i | a tRNA precursor with a 5' extension and a short 3' extension <-> a single-stranded RNA + a tRNA precursor with a short 3' extension | intracellular | 3.1.26.5 | MetaCyc_GH1M_1194_MONOMER or MetaCyc_GH1M_1847_MONOMER | -
MNXR19663_i | RNase III mRNA processing substrate <-> RNase III processing product mRNA + 2 a single-stranded RNA | intracellular | 3.1.26.3 | MetaCyc_GH1M_175_MONOMER or MetaCyc_GH1M_1577_MONOMER | -
MNXR24308_i | a tRNA precursor with a 5' extension <-> a single-stranded RNA + an uncharged tRNA | intracellular | 3.1.26.5 | MetaCyc_GH1M_1194_MONOMER or MetaCyc_GH1M_1847_MONOMER | -
MNXR38002_i | a tRNA precursor with a short 3' extension <-> an uncharged tRNA + a nucleoside monophosphate | intracellular | 3.1.13.5 | - | -
MNXR38000_i | ribonucleoside diphosphate + an uncharged tRNA <-> a tRNA precursor with a short 3' extension + phosphate | intracellular | 2.7.7.56 | - | -
MNXR37944_i | a tRNA precursor with a 5' extension and a long 3' trailer <-> a tRNA precursor with a 5' extension + a nucleoside monophosphate | intracellular | 3.1.13.1 | MetaCyc_GH1M_1684_MONOMER | -
MNXR62054_i | H2O + a dinucleotide (nucleic acid) <-> 2 H(+) + 2 a nucleoside monophosphate | intracellular | 3.6.1.9 | MetaCyc_GH1M_1121_MONOMER or MetaCyc_GH1M_1122_MONOMER or MetaCyc_GH1M_1123_MONOMER | -
MNXR36946_i | H2O + ribonucleoside triphosphate <-> H(+) + diphosphate(3-) + a nucleoside monophosphate | intracellular | 3.6.1.19 | MetaCyc_GH1M_2150_MONOMER or MetaCyc_GH1M_2009_MONOMER | -
MNXR61655_i | H2O + a RNA-DNA hybrid <-> DNA + a nucleoside monophosphate | intracellular | 3.1.26.4 | MetaCyc_GH1M_2038_MONOMER or MetaCyc_GH1M_2142_MONOMER or MetaCyc_GH1M_2305_MONOMER | -
MNXR61637_i | H2O + single-stranded DNA <-> a single-stranded oligodeoxyribonucleotide + a nucleoside monophosphate | intracellular | 3.1.11.6 | MetaCyc_GH1M_198_MONOMER or MetaCyc_GH1M_199_MONOMER | -
RXN0-7023 | RNase R degradation substrate RNA: + H2O <-> a nucleoside monophosphate + a diribonucleotide: | intracellular | - | MetaCyc_GH1M_1684_MONOMER | -
MNXR36914_i | DNA + 2,6-diamino-5-formamido-4-hydroxypyrimidine <-> a DNA containing ring-opened 7-methylguanine + H2O | intracellular | 3.2.2.23 | MetaCyc_GH1M_272_MONOMER | -
MNXR22341_i | diphosphate(3-) + AMP + 3-[(3aS,4S,7aS)-7a-methyl-1,5-dioxo-octahydro-1H-inden-4-yl]propanoyl-CoA <-> CoA + ATP + 9,17-dioxo-1,2,3,4,10,19-hexanorandrostan-5-oate | intracellular | 6.2.1.3 | - | -
MNXR20176_i | a biotinylated [BCCP monomer] + diphosphate(3-) + AMP <-> a [biotin-carboxyl-carrier protein monomer] + ATP + biotin | intracellular | 6.3.4.15 | MetaCyc_GH1M_2097_MONOMER | -
MNXR20784_i | H(+) + canavaninosuccinate + diphosphate(3-) + AMP <-> O-ureidohomoserine + ATP + L-aspartate(1-) | intracellular | 6.3.4.5 | MetaCyc_GH1M_2093_MONOMER | -
MNXR36924_i | an L-amino acid + L-aspartate(1-) <-> a dipetide with aspartate at N-terminal + H2O | intracellular | 3.4.13.21 | MetaCyc_GH1M_133_MONOMER or MetaCyc_GH1M_320_MONOMER or MetaCyc_GH1M_424_MONOMER or MetaCyc_GH1M_910_MONOMER or MetaCyc_GH1M_1075_MONOMER or MetaCyc_GH1M_1450_MONOMER or MetaCyc_GH1M_1906_MONOMER or MetaCyc_GH1M_2072_MONOMER | -
MNXR63877_i | ATP + octanoate + lipoylprotein <-> diphosphate(3-) + AMP + a [lipoyl-carrier protein] N6-octanoyl-L-lysine | intracellular | - | MetaCyc_GH1M_896_MONOMER | -
MNXR63990_i | 2 5'-deoxyadenosine + 2 L-methionine zwitterion + a [lipoyl-carrier protein] N6-lipoyl-L-lysine <-> 2 S-adenosyl-L-methionine + a [lipoyl-carrier protein] N6-octanoyl-L-lysine + 2 hydrogen sulfide | intracellular | 2.8.1.8 | - | -
MNXR23702_i | H(+) + menaquinol-9 + S-adenosyl-L-homocysteine <-> S-adenosyl-L-methionine + demethylmenaquinol-9 | intracellular | 2.1.1.163 | MetaCyc_GH1M_146_MONOMER | -
MNXR710_i | H(+) + S-adenosyl-L-homocysteine + menaquinol-8 <-> S-adenosyl-L-methionine + 2-demethylmenaquinol-8 | intracellular | 2.1.1.163 | MetaCyc_GH1M_146_MONOMER | -
MNXR23774_i | H(+) + menaquinol-11 + S-adenosyl-L-homocysteine <-> S-adenosyl-L-methionine + demethylmenaquinol-11 | intracellular | 2.1.1.163 | MetaCyc_GH1M_146_MONOMER | -
MNXR23778_i | H(+) + menaquinol-13 + S-adenosyl-L-homocysteine <-> S-adenosyl-L-methionine + demethylmenaquinol-13 | intracellular | 2.1.1.163 | MetaCyc_GH1M_146_MONOMER | -
MNXR23775_i | H(+) + menaquinol-12 + S-adenosyl-L-homocysteine <-> S-adenosyl-L-methionine + demethylmenaquinol-12 | intracellular | 2.1.1.163 | MetaCyc_GH1M_146_MONOMER | -
MNXR23690_i | H(+) + menaquinone-7 + S-adenosyl-L-homocysteine <-> demethylmenaquinone-7 + S-adenosyl-L-methionine | intracellular | 2.1.1.163 | - | -
MNXR5286_i | H(+) + 2 S-adenosyl-L-homocysteine + precorrin-2(7-) <-> 2 S-adenosyl-L-methionine + uroporphyrinogen III(8-) | intracellular | 2.1.1.107 | MetaCyc_GH1M_934_MONOMER or MetaCyc_GH1M_942_MONOMER or MetaCyc_GH1M_1035_MONOMER | -
MNXR59168_i: S-adenosyl-L-methionine:tRNA 5-methylaminomethyl-2-thiouridine methyltransferase | H(+) + S-adenosyl-L-homocysteine + tRNA containing 5-methylaminomethyl-2-thiouridylate <-> S-adenosyl-L-methionine + a tRNA containing 5-aminomethyl-2-thiouridine | intracellular | 2.1.1.61 | MetaCyc_GH1M_1955_MONOMER | -
MNXR24845_i | S-adenosyl-L-homocysteine + N7-methylguanine46 in tRNA <-> guanine46 in tRNA + S-adenosyl-L-methionine | intracellular | 2.1.1.33 | MetaCyc_GH1M_283_MONOMER | -
MNXR49698_i | S-adenosyl-L-homocysteine + a methylated methyl acceptor <-> S-adenosyl-L-methionine + a demethylated methyl acceptor | intracellular | 2.1.1.- | - | -
MNXR24120_i | 2 H(+) + an epoxyqueuosine34 in tRNA + adenine + L-methionine zwitterion <-> a 7-aminomethyl-7-deazaguanosine34 in tRNA + S-adenosyl-L-methionine | intracellular | 2.4.99.17 | - | -
MNXR63854_i | 7-ammoniomethyl-7-deazaguanine + a guanine34 in tRNA <-> a 7-aminomethyl-7-deazaguanosine34 in tRNA + guanine | intracellular | 2.4.2.29 | MetaCyc_GH1M_1832_MONOMER | -
MNXR62085_i | H(+) + queuine + a guanine34 in tRNA <-> guanine + queuosine at position 34 of a tRNA | intracellular | 2.4.2.29 | MetaCyc_GH1M_1832_MONOMER | -
MNXR49556_i | an epoxyqueuosine34 in tRNA <-> queuosine at position 34 of a tRNA | intracellular | - | - | -
MNXR24172_i | H2O + guanosine <-> aldehydo-D-ribose + guanine | intracellular | 3.2.2.1 | MetaCyc_GH1M_874_MONOMER or MetaCyc_GH1M_1293_MONOMER | -
MNXR37246_i | H2O + purine ribonucleoside <-> aldehydo-D-ribose + purine nucleobase | intracellular | 3.2.2.1 | MetaCyc_GH1M_874_MONOMER or MetaCyc_GH1M_1293_MONOMER | -
MNXR24171_i | H2O + xanthosine <-> aldehydo-D-ribose + 9H-xanthine | intracellular | 3.2.2.1 | MetaCyc_GH1M_874_MONOMER or MetaCyc_GH1M_1293_MONOMER | -
MNXR6175_i | H2O + uridine <-> uracil + aldehydo-D-ribose | intracellular | 3.2.2.3 | - | -
MNXR5507_i | H2O + cytidine <-> aldehydo-D-ribose + cytosine | intracellular | 3.2.2.- | - | -
MNXR22786_i | H(+) + ribose-1-arsenate + dihydrolipoate <-> lipoate + aldehydo-D-ribose + arsenite(1-) | intracellular | - | MetaCyc_GH1M_2412_MONOMER or MetaCyc_GH1M_2413_MONOMER or MetaCyc_GH1M_478_MONOMER or MetaCyc_GH1M_1054_MONOMER | -
MNXR24255_i | beta-D-ribose <-> aldehydo-D-ribose | intracellular | - | - | -
MNXR20082_i | H2O + adenosine <-> adenine + aldehydo-D-ribose | intracellular | 3.2.2.7 | - | -
MNXR62118_i | H(+) + ADP + D-ribose 5-phosphate <-> aldehydo-D-ribose + ATP | intracellular | 2.7.1.15 | MetaCyc_GH1M_314_MONOMER or MetaCyc_GH1M_1695_MONOMER | -
MNXR20463_i | H2O + inosine <-> aldehydo-D-ribose + hypoxanthine | intracellular | 3.2.2.2 | - | -
MNXR23436_i | H2O + hypoxanthine <-> 6,8-dihydroxypurine | intracellular | - | - | -